One subsystem of Results_151015_negative_control_0.25_iMM904_NADcorrected_1127_FTHFLm_YPD_g_m_n_c (tlawrence3/Tasmanian-Devil), a genome-scale metabolic model of Saccharomyces cerevisiae S288C: 15 reactions and 30 genes.
The model file names no subsystems; reactions are grouped by the subsystem or pathway that their identifiers have in BiGG, VMH, KEGG or MetaCyc, so a group may be only a fragment of its pathway.

1. Aldehyde dehydrogenase  acetylaldehyde  NAD   mitochondrial, EC 1.2.1.3, 1.2.1.5
   Acetaldehyde => Acetate  (mitochondrion)
   Genes: ALD4

2. Enolase, EC 4.2.1.11
   D Glycerate 2 phosphate <=> Phosphoenolpyruvate  (cytosol)
   Genes: ERR2 or ENO1 or ENO2 or ERR1 or ERR3

3. Pyruvate kinase, EC 2.7.1.40
   Phosphoenolpyruvate => Pyruvate  (cytosol)
   Genes: CDC19 or PYK2

4. Glucose 6 phosphate isomerase, EC 5.3.1.9
   beta D glucose 6 phosphate <=> D Fructose 6 phosphate  (cytosol)
   Genes: PGI1

5. Phosphofructokinase, EC 2.7.1.11
   D Fructose 6 phosphate => D Fructose 1 6 bisphosphate  (cytosol)
   Genes: PFK1 and PFK2

6. Fructose-bisphosphatase, EC 3.1.3.11
   D Fructose 1 6 bisphosphate => D Fructose 6 phosphate  (cytosol)
   Genes: FBP1

7. Glucose-6-phosphate isomerase, EC 5.3.1.9
   D Glucose 6 phosphate <=> D Fructose 6 phosphate  (cytosol)
   Genes: PGI1

8. Glycogen phosphorylase
   Glycogen => D Glucose 1 phosphate  (cytosol)
   Genes: GPH1

9. Hexokinase (D-glucose:ATP), EC 2.7.1.1, 2.7.1.2
   D_Glucose => D Glucose 6 phosphate  (cytosol)
   Genes: HXK1 or HXK2 or GLK1

10. Malate dehydrogenase  peroxisomal, EC 1.1.1.299, 1.1.1.37
   L_Malate <=> Oxaloacetate  (peroxisome)
   Genes: MDH3

11. Pyruvate dehydrogenase, EC 1.2.1, 1.2.1.51, 1.2.4.1
   Coenzyme_A + Pyruvate => Acetyl_CoA + CO2  (mitochondrion)
   Genes: (PDB1 and PDA1) and LAT1 and LPD1 and PDX1

12. Phosphoglycerate mutase, EC 5.4.2.1, 5.4.2.11, 5.4.2.12
   D Glycerate 2 phosphate <=> 3 Phospho D glycerate  (cytosol)
   Genes: GPM1 or GPM2 or GPM3

13. Phosphoglycerate kinase, EC 2.7.2.3
   3 Phospho D glycerate <=> 3 Phospho D glyceroyl phosphate  (cytosol)
   Genes: PGK1

14. Glyceraldehyde-3-phosphate dehydrogenase, EC 1.2.1.12, 1.2.1.59
   Glyceraldehyde 3 phosphate <=> 3 Phospho D glyceroyl phosphate  (cytosol)
   Genes: TDH1 or TDH2 or TDH3

15. Triose-phosphate isomerase, EC 5.3.1.1
   Dihydroxyacetone_phosphate <=> Glyceraldehyde 3 phosphate  (cytosol)
   Genes: TPI1

Subsystem: Glycolysis / Gluconeogenesis